Cardiolipin Biosynthesis CL(i-13:0/a-15:0/i-22:0/i-21:0)[rac] (PW370846)

Organism: Homo sapiens
Category: Metabolic

Description:
Cardiolipin (CL) is an important component of the inner mitochondrial membrane where it constitutes about 20% of the total lipid composition. It is essential for the optimal function of numerous enzymes that are involved in mitochondrial energy metabolism (Wikipedia). Cardiolipin biosynthesis occurs mainly in the mitochondria, but there also exists an alternative synthesis route for CDP-diacylglycerol that takes place in the endoplasmic reticulum. This second route may supplement this pathway. All membrane-localized enzymes are coloured dark green in the image. First, dihydroxyacetone phosphate (or glycerone phosphate) from glycolysis is used by the cytosolic enzyme glycerol-3-phosphate dehydrogenase [NAD(+)] to synthesize sn-glycerol 3-phosphate. Second, the mitochondrial outer membrane enzyme glycerol-3-phosphate acyltransferase esterifies an acyl-group to the sn-1 position of sn-glycerol 3-phosphate to form 1-acyl-sn-glycerol 3-phosphate (lysophosphatidic acid or LPA). Third, the enzyme 1-acyl-sn-glycerol-3-phosphate acyltransferase converts LPA into phosphatidic acid (PA or 1,2-diacyl-sn-glycerol 3-phosphate) by esterifying an acyl-group to the sn-2 position of the glycerol backbone. PA is then transferred to the inner mitochondrial membrane to continue cardiolipin synthesis. Fourth, magnesium-dependent phosphatidate cytidylyltransferase catalyzes the conversion of PA into CDP-diacylglycerol. Fifth, CDP-diacylglycerol--glycerol-3-phosphate 3-phosphatidyltransferase synthesizes phosphatidylglycerophosphate (PGP). Sixth, phosphatidylglycerophosphatase and protein-tyrosine phosphatase dephosphorylates PGP to form phosphatidylglycerol (PG). Last, cardiolipin synthase catalyzes the synthesis of cardiolipin by transferring a phosphatidyl group from a second CDP-diacylglycerol to PG. It requires a divalent metal cation cofactor.

Reactions among these elements:
1. Dihydroxyacetone phosphate + NADH => Glycerol 3-phosphate + NAD; enzyme: Glycerol-3-phosphate dehydrogenase [NAD(+)], cytoplasmic (GPD1)
2. Isotridecanoyl-CoA + Glycerol 3-phosphate => Coenzyme A + LysoPA(i-13:0/0:0); enzyme: Glycerol-3-phosphate acyltransferase (GPAM)
3. LysoPA(i-13:0/0:0) + Anteisopentadecanoyl-CoA => PA(i-13:0/a-15:0) + Coenzyme A; enzyme: 1-Acyl-sn-glycerol-3-phosphate acyltransferase epsilon (AGPAT5)
4. Cytidine triphosphate + PA(i-13:0/a-15:0) => Pyrophosphate + CDP-DG(i-13:0/a-15:0); enzyme: Phosphatidate cytidylyltransferase 2 (CDS2)
5. CDP-DG(i-13:0/a-15:0) + Glycerol 3-phosphate => PGP(i-13:0/a-15:0) + Cytidine monophosphate; enzyme: CDP-diacylglycerol--glycerol-3-phosphate 3-phosphatidyltransferase, mitochondrial (PGS1)

Proteins:
Glycerol-3-phosphate dehydrogenase [NAD(+)], cytoplasmic (GPD1, P21695); 1-Acyl-sn-glycerol-3-phosphate acyltransferase epsilon (AGPAT5, Q9NUQ2); Phosphatidate cytidylyltransferase 2 (CDS2, O95674); CDP-diacylglycerol--glycerol-3-phosphate 3-phosphatidyltransferase, mitochondrial (PGS1, Q32NB8); Phosphatidylglycerophosphatase and protein-tyrosine phosphatase 1 (PTPMT1, Q8WUK0); Cardiolipin synthase (CRLS1, Q9UJA2); Glycerol-3-phosphate acyltransferase

Genes in the diagram:
GPAM

Metabolites:
Anteisopentadecanoyl-CoA; CDP-DG(i-13:0/a-15:0); CDP-DG(i-22:0/i-21:0); Coenzyme A; Cytidine monophosphate; Cytidine triphosphate; Dihydroxyacetone phosphate; Glycerol 3-phosphate; Hydrogen Ion; Isotridecanoyl-CoA; LysoPA(i-13:0/0:0); NAD; NADH; PA(i-13:0/a-15:0); PG(16:0/16:0); PGP(i-13:0/a-15:0); Phosphate; Pyrophosphate; Water

References:
PMID 16678169, PMID 21173190, PMID 22409430, PMID 18238778, PMID 16460752